Pathway: Sulfur cycle - Paenibacillus aurantius
KEGG pathway paun01320
Organism: Paenibacillus aurantius (Prokaryotes > Bacteria > Bacilli > Paenibacillus)
Derived from the reference map by orthology, which does not show that the pathway is active here.
Class: Pathway map

Assimilatory sulfate reduction, sulfate => H2S (module M00176, partly present):
(1) Sulfate => Adenylyl sulfate. ATP + Sulfate <=> Diphosphate + Adenylyl sulfate (R00529, EC 2.7.7.4). Catalysed by sulfate adenylyltransferase: sat (MJA45_01500).
(2) Adenylyl sulfate => 3'-Phosphoadenylyl sulfate. ATP + Adenylyl sulfate <=> ADP + 3'-Phosphoadenylyl sulfate (R00509, EC 2.7.1.25). Catalysed by adenylylsulfate kinase: cysC (MJA45_17765).
(3) 3'-Phosphoadenylyl sulfate => Sulfite. Thioredoxin + 3'-Phosphoadenylyl sulfate <=> Thioredoxin disulfide + Sulfite + Adenosine 3',5'-bisphosphate (R02021, EC 1.8.4.8). Catalysed by phosphoadenosine phosphosulfate reductase: MJA45_01495.
(4) Sulfite => Hydrogen sulfide. Reaction R00858 or R00859. No gene is listed for this step.

Further reactions:
  Hydrogen sulfide => L-Cysteine. O-Acetyl-L-serine + Hydrogen sulfide <=> L-Cysteine + Acetate (R00897, EC 2.5.1.47). Catalysed by cysteine synthase: cysK (MJA45_01075), cysK (MJA45_19640), cysK (MJA45_21845).

Other genes on the map:
  MJA45_04930: DoxX family protein [K16937; EC 1.8.5.2]

Modules complete in this genome:
  Cysteine biosynthesis, serine => cysteine (M00021)
